Model Exported from COBRA Toolbox (emilpaulitz/PCM): MetaCyc:NAD salvage pathway V (PNC V cycle)
Organism: an organism or community that the file does not name
4 reactions.

- H2O, water + H+, proton + Nicotinamide => Ammonia + Nicotinate in the chloroplast. nicotinamide amidohydrolase (EC 3.5.1.19), no gene assigned. Rhea 14545, 14546; KEGG R01268; MetaNetX MNXR101977. Evidence and GPR from Uniprot or BRENDA
- H2O, water + Adenosine 5-triphosphate + 5-Phosphoribosyl 1-pyrophosphate + Nicotinate => Adenosine 5-diphosphate + Orthophosphate + Diphosphate, Pyrophosphate + H+, proton + Nicotinic acid ribonucleotide in the chloroplast. 5-phospho-alpha-D-ribose 1-diphosphate:nicotinate ligase (ADP, diphosphate-forming) (EC 6.3.4.21), no gene assigned. Rhea 36163, 36164; KEGG R01724; MetaNetX MNXR188489. Evidence and GPR from Uniprot or BRENDA
- Adenosine 5-triphosphate + H+, proton + Nicotinic acid ribonucleotide => Diphosphate, Pyrophosphate + Deamino-NAD+ in the chloroplast. ATP:nicotinamide-nucleotide adenylyltransferase (EC 2.7.7.1, 2.7.7.18), no gene assigned. Rhea 22860, 22861; KEGG R03005; MetaNetX MNXR188513. Evidence and GPR from Uniprot or BRENDA
- H2O, water + Adenosine 5-triphosphate + Glutamine + Deamino-NAD+ => NAD+ + Diphosphate, Pyrophosphate + Adenosine 5-monophosphate + Glutamate + H+, proton in the chloroplast. deamido-NAD+:L-glutamine amido-ligase (AMP-forming) (EC 6.3.5.1), no gene assigned. Rhea 24384, 24385; KEGG R00257; MetaNetX MNXR190938. Evidence and GPR from Uniprot or BRENDA